Cardiolipin Biosynthesis CL(16:0/18:1(11Z)/18:1(9Z)/20:1(11Z)) (SMP0011753, PW012611)

Organism: Saccharomyces cerevisiae
Category: Metabolite Pathway / Metabolic

Description
The biosynthesis of cardiolipin (CL) begins in the endoplasmic reticulum. Glycerone phosphate interacts with an NADPH resulting in the release of NADP and glycerol 3-phosphate. Glycerol 3-phosphate reacts with glycerol-3-phosphate O-acyltransferase resulting in the release of 1-acyl-sn-glycerol 3-phosphate (lysophosphatidic acid or LysoPA). The resulting compound reacts with an acyl-CoA via lysophosphatidate acyltransferase, resulting in the release of a phosphatidic acid (PA or 1,2-diacyl-sn-glycerol 3-phosphate). Phosphatidic acid is transported to the mitochondrial outer membrane. Once in, it gets transported into the mitochondrial inner membrane. The phosphatidic acid reacts with cytidine triphosphate through a phosphatidate cytidyltransferase resulting in the release of a CDP-diacylglycerol (CDP-DG). The resulting compound reacts with a glycerol 3-phosphate through a CDP-diacylglycerol-glycerol-3-phosphate 3-phosphatidyltransferase resulting in the release of cytidine monophosphate and phosphatidylglycerophosphate (PGP). PGP reacts with phosphatidylglycerophosphatase GEP4 resulting in the release of phosphatidylglycerol (PG). PG reacts with a CDP-DG through a cardiolipin synthase resulting in the release of CL and cytidine monophosphate. Cardiolipin remodelling begins with the removal of an acyl chain to form 1-monolysocardiolipin (1-MLCL) via the lipase Cld1p. This is followed by the enzyme Taz1p transferring an acyl chain from a phospholipid (e.g. phosphatidylcholine) to reform cardiolipin.

Reactions
1. Hydrogen Ion + Glycerone phosphate + NADPH => NADP + Glycerol 3-phosphate
2. (2E)-Hexadecenoyl-CoA + Glycerol 3-phosphate => Coenzyme A + 1-palmitoylglycerol 3-phosphate; catalysed by Glycerol-3-phosphate O-acyltransferase (GPT2, SCT1)
3. Palmityl-CoA + 1-palmitoylglycerol 3-phosphate => Coenzyme A + PA(16:0/18:1(11Z)); catalysed by oleoyl-CoA: lysophosphatidate acyltransferase (LOA1, ALE1, TGL4, SLC1, TGL5)
4. Transport: PA(16:0/18:1(11Z)) [Mitochondrial Outer Membrane] => PA(16:0/18:1(11Z)) [Inner Membrane]; transporter: Ups1/Mdm35p heterodimer (UPS1, MDM35)
5. Transport: PA(16:0/18:1(11Z)) [Endoplasmic Reticulum] => PA(16:0/18:1(11Z)) [Mitochondrial Outer Membrane]; transporter: ERMES COMPLEX (MMM1, MDM12, MDM10, MDM34)
6. Cytidine triphosphate + PA(16:0/18:1(11Z)) + Hydrogen Ion => CDP-DG(16:0/18:1(11Z)) + Pyrophosphate; catalysed by Phosphatidate cytidylyltransferase (CDS1, TAM41); EC 2.7.7.41
7. CDP-DG(16:0/18:1(11Z)) + Glycerol 3-phosphate => Cytidine monophosphate + Hydrogen Ion + PGP(16:0/18:1(11Z)); catalysed by CDP-diacylglycerol--glycerol-3-phosphate 3-phosphatidyltransferase (PGS1); EC 2.7.8.5
8. Water + PGP(16:0/18:1(11Z)) => PG(16:0/18:1(11Z)) + Phosphate; catalysed by Phosphatidylglycerophosphatase GEP4, mitochondrial (GEP4); EC 3.1.3.27
9. CDP-DG(18:1(9Z)/20:1(11Z)) + PG(16:0/18:1(11Z)) => Cytidine monophosphate + Hydrogen Ion + CL(16:0/18:1(11Z)/18:1(9Z)/20:1(11Z)); catalysed by Cardiolipin synthase (CMP-forming) (CRD1); EC 2.7.8.41
10. CL(16:0/18:1(11Z)/18:1(9Z)/20:1(11Z)) => CL(16:0/18:1(11Z)/18:1(9Z)/20:1(11Z)) (the change is not specified)
11. CL(16:0/18:1(11Z)/18:1(9Z)/20:1(11Z)) => 1-MLCL(0:0/16:0/16:0/16:0); catalysed by lipase Cldp1 (CENPK1137D_3078)
12. 1-MLCL(0:0/16:0/16:0/16:0) => 2-MLCL(16:0/16:0/16:0/0:0)
13. 2-MLCL(16:0/16:0/16:0/0:0) => 2-MLCL(16:0/16:0/16:0/0:0) (the change is not specified)
14. 2-MLCL(16:0/16:0/16:0/0:0) => CL(16:0/18:1(11Z)/18:1(9Z)/20:1(11Z)); catalysed by transacylase Taz1p (CENPK1137D_1833)

Proteins
Glycerol-3-phosphate O-acyltransferase 2 (GPT2, P36148); Glycerol-3-phosphate O-acyltransferase 1 (SCT1, P32784); acyl-CoA:lyso-phospholipid acyltransferase (ALE1, Q08548); Probable 1-acyl-sn-glycerol-3-phosphate acyltransferase (SLC1, P33333); Lipase 4 (TGL4, P36165); Lysophosphatidic acid:oleoyl-CoA acyltransferase 1 (LOA1, Q06508); Lipase 5 (TGL5, Q12043); CDP-diacylglycerol--glycerol-3-phosphate 3-phosphatidyltransferase (PGS1, P25578); Phosphatidate cytidylyltransferase, mitochondrial (TAM41, P53230); Phosphatidylglycerophosphatase GEP4, mitochondrial (GEP4, P38812); Protein UPS1, mitochondrial (UPS1, Q05776); Mitochondrial distribution and morphology protein 34 (MDM34, P53083); Phosphatidate cytidylyltransferase (CDS1, P38221); Mitochondrial distribution and morphology protein 35 (MDM35, O60200); Maintenance of mitochondrial morphology protein 1 (MMM1, P41800); Mitochondrial distribution and morphology protein 10 (MDM10, P18409); Mitochondrial distribution and morphology protein 12 (MDM12, Q92328); Cardiolipin synthase (CMP-forming) (CRD1, Q07560); lipase Cldp1 (CENPK1137D_3078, N1P9W4); transacylase Taz1p (CENPK1137D_1833, N1NWI7)

Metabolites
(2E)-Hexadecenoyl-CoA; 1-MLCL(0:0/16:0/16:0/16:0); 1-palmitoylglycerol 3-phosphate; 2-MLCL(16:0/16:0/16:0/0:0); CDP-DG(16:0/18:1(11Z)); CDP-DG(18:1(9Z)/20:1(11Z)); CL(16:0/18:1(11Z)/18:1(9Z)/20:1(11Z)); Coenzyme A; Cytidine monophosphate; Cytidine triphosphate; Glycerol 3-phosphate; Glycerone phosphate; Hydrogen Ion; NADP; NADPH; PA(16:0/18:1(11Z)); PG(16:0/18:1(11Z)); PGP(16:0/18:1(11Z)); Palmityl-CoA; Phosphate; Pyrophosphate; Water

References
PMID 24184646, PMID 8196651, PMID 7961476, PMID 15210723, PMID 7476212, PMID 8789261, PMID 9169874, PMID 11544256, PMID 8196765, PMID 24374639, PMID 7608137, PMID 1332308, PMID 8972579